Naphthalene degradation in Staphylococcus aureus subsp aureus IS 88
Subsystem of AGORA2 Staphylococcus aureus subsp aureus IS 88, a genome-scale metabolic model of Staphylococcus aureus subsp aureus IS 88, version 2.01. It holds 3 reactions and 1 gene.

1. salicylate,NADH:oxygen oxidoreductase, EC 1.14.13.1
   4-Hydroxymethylsalicylate + 2 proton + Nicotinamide adenine dinucleotide - reduced + O2 -> 4-Hydroxymethylcatechol + Carbon dioxide + Water + Nicotinamide adenine dinucleotide  (cytosol)
   Genes: IS88_RS16115
   MetaNetX MNXR74932

2. salicylate,NADH:oxygen oxidoreductase, EC 1.14.13.1
   2 proton + m-Cresotic acid + Nicotinamide adenine dinucleotide - reduced + O2 -> 4-Methylcatechol + Carbon dioxide + Water + Nicotinamide adenine dinucleotide  (cytosol)
   Genes: IS88_RS16115
   MetaNetX MNXR60327

3. salicylate,NADH:oxygen oxidoreductase, EC 1.14.13.1
   3-Methylsalicylate + 2 proton + Nicotinamide adenine dinucleotide - reduced + O2 -> 3-Methylcatechol + Carbon dioxide + Water + Nicotinamide adenine dinucleotide  (cytosol)
   Genes: IS88_RS16115
   MetaNetX MNXR60320